One subsystem of Polaromonas_sp._JS666_SEED_model (yw595/SEED), a genome-scale metabolic model of Polaromonas sp. JS666: 4 reactions and 10 genes.

1. Acetyl-CoA:acetyl-CoA C-acetyltransferase, EC 2.3.1.9
   Acetyl-CoA + Butyryl-CoA <=> CoA + 3-Oxohexanoyl-CoA  (cytosol)
   Genes: (peg.170) or (peg.2030) or (peg.2114) or (peg.2296) or (peg.285) or (peg.3936) or (peg.4259) or (peg.582)

2. ATP:(d)GMP phosphotransferase, EC 2.7.4.8
   ATP + dGMP <=> ADP + dGDP  (cytosol)
   Genes: peg.1923

3. ATP:(d)GMP phosphotransferase, EC 2.7.4.8
   ATP + GMP <=> ADP + GDP  (cytosol)
   Genes: peg.1923

4. D-Glyceraldehyde-3-phosphate ketol-isomerase, EC 5.3.1.1
   Glyceraldehyde3-phosphate <=> Glycerone-phosphate  (cytosol)
   Genes: peg.1198

Subsystem: MLST